Tryptophan metabolism in Streptococcus pneumoniae GA43264
Subsystem of AGORA2 Streptococcus pneumoniae GA43264, a genome-scale metabolic model of Streptococcus pneumoniae GA43264, version 2.01. It holds 8 reactions and 11 genes.

- chorismate + L-glutamine => anthranilate + L-glutamate + H+ + Pyruvate in the cytosol. anthranilate synthase (EC 4.1.3.27), encoded by 760817.3.1815_2.peg or 760817.3.1816_1.peg. MetaNetX MNXR32743.
- anthranilate + 5-Phospho-alpha-D-ribose 1-diphosphate => Diphosphate + N-(5-Phospho-D-ribosyl)anthranilate in the cytosol. anthranilate phosphoribosyltransferase (EC 2.4.2.18), encoded by 760817.3.1814_5.peg. MetaNetX MNXR68365.
- N-(5-Phospho-D-ribosyl)anthranilate <=> 1-(2-Carboxyphenylamino)-1-deoxy-D-ribulose 5-phosphate in the cytosol. phosphoribosylanthranilate isomerase (EC 5.3.1.24), encoded by 760817.3.1812_6.peg. MetaNetX MNXR4422.
- 1-(2-Carboxyphenylamino)-1-deoxy-D-ribulose 5-phosphate + H+ => C-(3-Indolyl)-glycerol 3-phosphate + CO2 + H2O in the cytosol. indole-3-glycerol-phosphate synthase (EC 4.1.1.48), encoded by 760817.3.1813_9.peg. MetaNetX MNXR3091.
- C-(3-Indolyl)-glycerol 3-phosphate + L-serine => Glyceraldehyde 3-phosphate + H2O + L-tryptophan in the cytosol. tryptophan synthase (indoleglycerol phosphate) (EC 4.2.1.20), encoded by 760817.3.1810_10.peg or 760817.3.1811_11.peg. MetaNetX MNXR7565.
- C-(3-Indolyl)-glycerol 3-phosphate <=> Glyceraldehyde 3-phosphate + Indole in the cytosol. (1S,2R)-1-C-(indol-3-yl)glycerol 3-phosphate (EC 4.2.1.20), encoded by CN16_RS12060 and CN16_RS12055. MetaNetX MNXR9546.
- Indole + L-serine => H2O + L-tryptophan in the cytosol. tryptophan synthase (indole) (EC 4.2.1.122, 4.2.1.20), encoded by CN16_RS12055 and CN16_RS12060.
- chorismate + Ammonium => anthranilate + H2O + H+ + Pyruvate in the cytosol. anthranilate synthase 2 (EC 4.1.3.27), encoded by CN16_RS12080 and CN16_RS12085. MetaNetX MNXR81688.

Genes: 760817.3.1814_5.peg, 760817.3.1815_2.peg, 760817.3.1816_1.peg, CN16_RS12080, CN16_RS12085, 760817.3.1813_9.peg, 760817.3.1812_6.peg, 760817.3.1810_10.peg, 760817.3.1811_11.peg, CN16_RS12055, CN16_RS12060